Aminobenzoate degradation in Escherichia coli KTE235
Subsystem of AGORA2 Escherichia coli KTE235, a genome-scale metabolic model of Escherichia coli KTE235, version 2.01. It holds 6 reactions and 8 genes.

1. 4 hydroxybenzoate carboxy lyase phenol forming
   4-hydroxybenzoate + H+ <-> CO2 + Phenol  (cytosol)
   Genes: A195_RS04280

2. 4-Nitrophenyl phosphate phosphohydrolase, EC 3.1.3.1, 3.1.3.2, 3.1.3.41
   4-nitrophenyl phosphate(2-) + H2O -> H+ + phosphate + 4-Hydroxynitrobenzene, p-Nitrophenol  (cytosol)
   Genes: (WP_000814390.1 or A195_RS00910) or WP_000114248.1

3. ATP:anthranilate N-adenylyltransferase
   anthranilate + ATP <-> N-Adenylylanthranilate + Diphosphate  (cytosol)
   Genes: A195_RS02140

4. 4-aminobenzoate,NADPH:oxygen oxidoreductase (1-hydroxylating, decarboxylating)
   4-Aminobenzoate + 2 H+ + NADPH + O2 -> 4-Aminophenol + CO2 + H2O + NADP+  (cytosol)
   Genes: WP_001175460.1 or A195_RS03235

5. 4-aminobenzoate,NADH:oxygen oxidoreductase (1-hydroxylating, decarboxylating)
   4-Aminobenzoate + 2 H+ + NADH + O2 -> 4-Aminophenol + CO2 + H2O + NAD+  (cytosol)
   Genes: A195_RS03235 or WP_001175460.1

6. Acylamide aminohydrolase, EC 3.5.1.4
   Benzamide + H2O -> benzoate + Ammonium  (cytosol)
   Genes: A195_RS01750